A KEGG organism pathway
Organism: Pseudomonas sp. DTU12.3 (Prokaryotes > Bacteria > other Gammaproteobacteria > Pseudomonas)
Projected from a reference pathway through KEGG orthologs, so not all of it need apply to this organism.
Only part of this genome's gene assignments is listed here.

Reactions
  Glutathione => Cys-Gly + L-Glutamate. Glutathione + H2O <=> Cys-Gly + L-Glutamate (R00494, EC 3.4.19.13). Catalysed by gamma-glutamyltranspeptidase / glutathione hydrolase: ggt (C2E19_18375), ggt (C2E19_24940).
  Cys-Gly => Glycine + L-Cysteine. Cys-Gly + H2O <=> L-Cysteine + Glycine (R00899, EC 3.4.11.2). Catalysed by aminopeptidase N: pepN (C2E19_17375).
  Glutathione + L-Amino acid => (5-L-Glutamyl)-L-amino acid + Cys-Gly. Glutathione + L-Amino acid <=> Cys-Gly + (5-L-Glutamyl)-L-amino acid (R01262, EC 2.3.2.2). Catalysed by gamma-glutamyltranspeptidase / glutathione hydrolase: ggt.
  R-S-Glutathione => R-S-Cysteinylglycine + L-Glutamate. R-S-Glutathione + H2O <=> R-S-Cysteinylglycine + L-Glutamate (R03916, EC 2.3.2.2). Catalysed by gamma-glutamyltranspeptidase / glutathione hydrolase: ggt.
  R-S-Cysteinylglycine => S-Substituted L-cysteine + Glycine. R-S-Cysteinylglycine + H2O <=> S-Substituted L-cysteine + Glycine (R04951, EC 3.4.11.2). Catalysed by aminopeptidase N: pepN.
  NADP+ => NADPH. 6-Phospho-D-gluconate + NADP+ <=> D-Ribulose 5-phosphate + CO2 + NADPH + H+ (R01528, EC 1.1.1.44). Catalysed by 6-phosphogluconate dehydrogenase: gnd (C2E19_14760).
  L-Ornithine => Putrescine. L-Ornithine <=> Putrescine + CO2 (R00670, EC 4.1.1.17). Catalysed by ornithine decarboxylase: C2E19_05490.

The pathway described above: Glutathione metabolism - Pseudomonas sp. DTU12.3
KEGG pathway psdu00480
Class: Metabolism > Metabolism of other amino acids
